Oscillatoria_formosa_PCC_6407_net_KBase_model (jackmeersman/ComputationalBiologyResearch): genome-scale metabolic model of Kamptonema formosum PCC 6407
File Oscillatoria_formosa_PCC_6407.xml in the GitHub repository jackmeersman/ComputationalBiologyResearch.

The model has 1344 reactions, 1445 metabolites and 991 genes. Metabolites by compartment: cytosol_0 1261, extracellular_0 184.
The model file names no subsystems; reactions are grouped by the subsystem or pathway that their identifiers have in BiGG, VMH, KEGG or MetaCyc, so a group may be only a fragment of its pathway.

Subsystems (reactions, genes):
- Reactions with no subsystem: 352, 371
- Transport: 109, 133
- Exchange and demand reactions: 95, 0
- Porphyrin and chlorophyll metabolism: 53, 53
- Purine metabolism: 41, 91
- Fatty acid biosynthesis: 37, 65
- Pyrimidine metabolism: 36, 42
- Arginine and proline metabolism: 28, 29
- Glycolysis / Gluconeogenesis: 21, 27
- Alanine, aspartate and glutamate metabolism: 20, 37
- Glycine, serine and threonine metabolism: 19, 28
- Ubiquinone and other terpenoid-quinone biosynthesis: 18, 23
- Pentose phosphate pathway: 18, 23
- Cysteine and methionine metabolism: 17, 26
- Histidine metabolism: 16, 16
- Phenylalanine, tyrosine and tryptophan biosynthesis: 16, 21
- Lipopolysaccharide biosynthesis: 16, 10
- Folate biosynthesis: 15, 32
- Terpenoid backbone biosynthesis: 14, 12
- Amino sugar and nucleotide sugar metabolism: 14, 20
- Nicotinate and nicotinamide metabolism: 12, 16
- Pantothenate and CoA biosynthesis: 11, 10
- Valine, leucine and isoleucine biosynthesis: 11, 10
- Glyoxylate and dicarboxylate metabolism: 11, 13
- Starch and sucrose metabolism: 10, 10
- Biosynthesis of unsaturated fatty acids: 10, 1
- One carbon pool by folate: 10, 6
- Naphthalene degradation: 10, 3
- Vitamin B6 metabolism: 9, 6
- Riboflavin metabolism: 9, 9
- Pyruvate metabolism: 9, 11
- Fructose and mannose metabolism: 8, 10
- Citrate cycle (TCA cycle): 8, 9
- Propanoate metabolism: 8, 5
- Glycerophospholipid metabolism: 8, 7
- Nitrogen metabolism: 8, 11
- Glutathione metabolism: 7, 14
- Peptidoglycan biosynthesis: 7, 5
- Galactose metabolism: 7, 12
- Streptomycin biosynthesis: 6, 12
- Pentose and glucuronate interconversions: 6, 6
- Lysine biosynthesis: 6, 6
- Anthocyanin biosynthesis: 6, 1
- Carbon fixation in photosynthetic organisms: 6, 11
- Carotenoid biosynthesis: 5, 3
- Tryptophan metabolism: 5, 2
- Methane metabolism: 5, 9
- Thiamine metabolism: 5, 5
- beta-Alanine metabolism: 5, 15
- Phenylalanine metabolism: 5, 5
- Steroid biosynthesis: 5, 3
- Biotin metabolism: 5, 4
- Primary bile acid biosynthesis: 4, 3
- Phenylpropanoid biosynthesis: 4, 1
- Inositol phosphate metabolism: 4, 3
- Atrazine degradation: 4, 3
- D-Glutamine and D-glutamate metabolism: 4, 5
- Lysine degradation: 4, 5
- Valine, leucine and isoleucine degradation: 4, 4
- Tyrosine metabolism: 4, 3
- Limonene and pinene degradation: 3, 2
- Chlorocyclohexane and chlorobenzene degradation: 3, 2
- Glycerolipid metabolism: 3, 3
- Polycyclic aromatic hydrocarbon degradation: 3, 2
- Geraniol degradation: 3, 1
- Benzoate degradation: 3, 2
- Drug metabolism - other enzymes: 3, 4
- Chloroalkane and chloroalkene degradation: 3, 47
- Drug metabolism - cytochrome P450: 3, 1
- Dioxin degradation: 3, 2
- Sphingolipid metabolism: 2, 2
- superpathway of chorismate metabolism: 2, 2
- Ascorbate and aldarate metabolism: 2, 5
- Taurine and hypotaurine metabolism: 2, 3
- Cyanoamino acid metabolism: 2, 2
- Arachidonic acid metabolism: 2, 1
- Ether lipid metabolism: 2, 1
- Butanoate metabolism: 2, 25
- Lipid A-core biosynthesis (E. coli K-12): 2, 1
- Fatty Acid Degradation: 2, 2
- adenosylcobalamin biosynthesis II (aerobic): 2, 2
- D-Alanine metabolism: 2, 1
- aerobic respiration I (cytochrome c): 2, 5
- Zeatin biosynthesis: 2, 1
- long-chain fatty acid activation: 2, 24
- Biosynthesis of siderophore group nonribosomal peptides: 1, 2
- thiocyanate degradation II: 1, 1
- Flavone and flavonol biosynthesis: 1, 1
- superpathway of purines degradation in plants: 1, 1
- (aminomethyl)phosphonate degradation: 1, 1
- Phosphonate and phosphinate metabolism: 1, 2
- anaerobic aromatic compound degradation (Thauera aromatica): 1, 1
- iron reduction and absorption: 1, 2
- pyruvate fermentation to opines: 1, 1
- poly(ribitol phosphate) wall teichoic acid biosynthesis I (B. subtilis): 1, 1
- fructan biosynthesis: 1, 1
- citrate lyase activation: 1, 3
- Butirosin and neomycin biosynthesis: 1, 1
- catechol degradation to beta-ketoadipate: 1, 1
- superpathway of phospholipid biosynthesis I (bacteria): 1, 2
- Clavulanic acid biosynthesis: 1, 1
- Synthesis and degradation of ketone bodies: 1, 1
- Lipoic acid metabolism: 1, 1
- Isoquinoline alkaloid biosynthesis: 1, 1
- succinoglycan biosynthesis: 1, 2
- Indole alkaloid biosynthesis: 1, 1
- 2-deoxy-D-glucose 6-phosphate degradation: 1, 1
- superoxide radicals degradation: 1, 2
- erythro-tetrahydrobiopterin biosynthesis I: 1, 1
- formaldehyde oxidation II (glutathione-dependent): 1, 1
- heterolactic fermentation: 1, 1
- superpathway of phospholipid biosynthesis II (plants): 1, 1
- ATP biosynthesis: 1, 6
- Penicillin and cephalosporin biosynthesis: 1, 2
- Caprolactam degradation: 1, 1
- superpathway of methylglyoxal degradation: 1, 1
- 4-hydroxyphenylacetate degradation: 1, 1
- lactose degradation II: 1, 2
- ophiobolin F biosynthesis: 1, 1
- Sulfur metabolism: 1, 1
- enterobacterial common antigen biosynthesis: 1, 1
- Fluorobenzoate degradation: 1, 1
- Selenocompound metabolism: 1, 1
- Metabolism of xenobiotics by cytochrome P450: 1, 1
- Retinol metabolism: 1, 1
- L-lysine biosynthesis V: 1, 1
- Sesquiterpenoid and triterpenoid biosynthesis: 1, 1
- Carbon fixation pathways in prokaryotes: 1, 2
- arsenic detoxification (mammals): 1, 2
- Aminobenzoate degradation: 1, 19
- superpathway of histidine, purine, and pyrimidine biosynthesis: 1, 1
- sedoheptulose bisphosphate bypass: 1, 1
- Glycosphingolipid biosynthesis - ganglio series: 1, 2
- L-cysteine degradation III: 1, 1
- pentose phosphate pathway (oxidative branch) I: 1, 1
- 2'-deoxymugineic acid phytosiderophore biosynthesis: 1, 2
- D-arabinose degradation II: 1, 0
- L-leucine degradation I: 1, 0
- L-isoleucine degradation I: 1, 0

Biomass reaction GramNegativeBiomass auto biomass: 0.0761465 L-Cysteine + 0.219088 L-Glutamate + 0.00309647 Heme + 0.00309647 FAD + 0.00309647 5-Methyltetrahydrofolate + RNA transcription + 0.0792636 L-Histidine + 0.0841036 CTP + 0.00309647 Fe2+ + 0.00309647 Putrescine + 0.00309647 K+ + 0.010648 Isoheptadecanoylcardiolipin (B. subtilis) + 0.00309647 fe3 + 0.00309647 Pyridoxal phosphate + DNA replication + 0.010648 Dianteisoheptadecanoylphosphatidylglycerol + 0.0139175 dGTP + 0.00309647 Ca2+ + 0.375389 L-Leucine + 0.0472019 L-Tryptophan + 0.00309647 NADP + 0.00309647 Cl- + 0.200831 L-Aspartate + 0.0250106 Bactoprenyl diphosphate + 40.1102 ATP + 0.00309647 NAD + 0.00309647 S-Adenosyl-L-methionine + 0.00309647 Siroheme + 0.211073 L-Threonine + 0.010648 phosphatidylethanolamine dioctadecanoyl + 0.010648 Diisoheptadecanoylphosphatidylglycerol + 0.127801 L-Methionine + 0.00309647 Mn2+ + 0.00309647 Mg + 0.120677 L-Tyrosine + 0.135407 GTP + 0.246697 L-Arginine + 0.010648 Stearoylcardiolipin (B. subtilis) + 0.184355 L-Proline + 0.00309647 Cu2+ + 0.179456 L-Serine + 0.154519 L-Phenylalanine + 0.00309647 10-Formyltetrahydrofolate + 35.5403 H2O + 0.427934 L-Alanine + 0.010648 Phosphatidylglycerol dioctadecanoyl + 0.00309647 Zn2+ + 0.00309647 Ubiquinone-8 + 0.00309647 Calomide + 0.010648 Anteisoheptadecanoylcardiolipin (B. subtilis) + 0.00309647 GSH + 0.352233 L-Valine + 0.0181261 dATP + 0.00309647 2-Demethylmenaquinone 8 + 0.00309647 ACP + 0.00309647 Spermidine + 0.00309647 Menaquinone 8 + 0.00309647 Riboflavin + 0.010648 Dianteisoheptadecanoylphosphatidylethanolamine + 0.00309647 Sulfate + 0.010648 Diisoheptadecanoylphosphatidylethanolamine + 0.00309647 Tetrahydrofolate + 0.0250106 Peptidoglycan polymer (n subunits) + 0.00309647 Co2+ + 0.00309647 TPP + Protein biosynthesis + 0.241799 L-Isoleucine + 0.0250106 core oligosaccharide lipid A + 0.200831 L-Asparagine + 0.00309647 CoA + 0.219088 L-Glutamine + 0.285438 L-Lysine + 0.50987 Glycine + 0.0181261 TTP + 0.0139175 dCTP + 0.0908319 UTP => Biomass + 0.484605 PPi + 0.00309647 apo-ACP + 0.00309647 Cobinamide + 40 ADP + 39.9969 Phosphate + 40 H+ + 0.00309647 Dimethylbenzimidazole + 0.0250106 Peptidoglycan polymer (n-1 subunits)